One subsystem of AGORA2 Streptococcus pneumoniae EU NP02, a genome-scale metabolic model of Streptococcus pneumoniae EU NP02, version 2.01: 9 reactions and 1 gene.

1. 1-deoxy-D-xylulose 5-phosphate synthase, EC 4.1.3.37
   Glyceraldehyde 3-phosphate + H+ + Pyruvate → CO2 + 1-deoxy-D-xylulose 5-phosphate  (cytosol)

2. 1-deoxy-D-xylulose reductoisomerase, EC 1.1.1.267
   1-deoxy-D-xylulose 5-phosphate + H+ + NADPH → 2-C-methyl-D-erythritol 4-phosphate + NADP+  (cytosol)

3. 2-C-methyl-D-erythritol 4-phosphate cytidylyltransferase, EC 2.7.7.60
   2-C-methyl-D-erythritol 4-phosphate + CTP + H+ → 4-(cytidine 5-diphospho)-2-C-methyl-D-erythritol + Diphosphate  (cytosol)
   Genes: CN67_RS10765

4. 4-(cytidine 5-diphospho)-2-C-methyl-D-erythritol kinase, EC 2.7.1.148
   4-(cytidine 5-diphospho)-2-C-methyl-D-erythritol + ATP → 2-phospho-4-(cytidine 5-diphospho)-2-C-methyl-D-erythritol + ADP + H+  (cytosol)

5. 2-C-methyl-D-erythritol 2,4-cyclodiphosphate synthase, EC 4.6.1.12
   2-phospho-4-(cytidine 5-diphospho)-2-C-methyl-D-erythritol → 2-C-methyl-D-erythritol 2,4-cyclodiphosphate + CMP  (cytosol)

6. 2C-methyl-D-erythritol 2,4 cyclodiphosphate dehydratase, EC 1.17.7.1
   2-C-methyl-D-erythritol 2,4-cyclodiphosphate + NADH → 1-hydroxy-2-methyl-2-(E)-butenyl 4-diphosphate + H2O + NAD+  (cytosol)

7. 1-hydroxy-2-methyl-2-(E)-butenyl 4-diphosphate reductase (dmpp), EC 1.17.1.2
   1-hydroxy-2-methyl-2-(E)-butenyl 4-diphosphate + H+ + NADH → Dimethylallyl diphosphate + H2O + NAD+  (cytosol)

8. prenyl transferase, EC 2.5.1.30
   Farnesyl diphosphate + 4 Isopentenyl diphosphate → all-trans-Heptaprenyl diphosphate + 4 Diphosphate  (cytosol)

9. all-trans-Heptaprenyltransferase, EC 2.5.1.90
   all-trans-Heptaprenyl diphosphate + Isopentenyl diphosphate → all-trans-Octaprenyl diphosphate + Diphosphate  (cytosol)

Subsystem: Terpenoid backbone biosynthesis